One subsystem of AGORA2 Staphylococcus epidermidis FRI909, a genome-scale metabolic model of Staphylococcus epidermidis FRI909, version 2.01: 10 reactions and 10 genes.

1. glutamate-1-semialdehyde aminotransferase, EC 5.4.3.8
   L-Glutamate 1-semialdehyde ⇌ 5-Amino-4-oxopentanoate  (cytosol)
   Genes: GSEF_RS06455 or GSEF_RS01690
   MetaNetX MNXR2422

2. Porphobilinogen Synthase, EC 4.2.1.24
   2 5-Amino-4-oxopentanoate → 2 Water + proton + Porphobilinogen  (cytosol)
   Genes: GSEF_RS06450
   Rhea 24067; KEGG R00036; MetaNetX MNXR103095

3. Hydroxymethylbilane Synthase, EC 2.5.1.61, 4.3.1.8
   Water + 4 Porphobilinogen → Hydroxymethylbilane + 4 Ammonium  (cytosol)
   Genes: GSEF_RS06440
   Rhea 13188; KEGG R00084; MetaNetX MNXR100658

4. Uroporphyrinogen-Iii Synthase, EC 4.2.1.75
   Hydroxymethylbilane → Water + Uroporphyrinogen III  (cytosol)
   Genes: GSEF_RS06445
   KEGG R03165; MetaNetX MNXR105139

5. Uroporphyrinogen Decarboxylase (Uroporphyrinogen Iii), EC 4.1.1.37
   4 proton + Uroporphyrinogen III → 4 Carbon dioxide + Coproporphyrinogen III  (cytosol)
   Genes: GSEF_RS05845
   KEGG R03197; MetaNetX MNXR105140

6. Coproporphyrinogen Oxidase (O2 Required), EC 1.3.3.3
   Coproporphyrinogen III + 2 proton + O2 → 2 Carbon dioxide + 2 Water + Protoporphyrinogen IX  (cytosol)
   Genes: GSEF_RS06765
   Rhea 18260; KEGG R03220; MetaNetX MNXR96880

7. protoporphyrin hydrolase, EC 1.3.3.4
   3 O2 + 2 Protoporphyrinogen IX → 6 Water + 2 Protoporphyrin  (cytosol)
   Genes: GSEF_RS05855
   MetaNetX MNXR69777

8. Ferrochelatase, Cytosol
   Fe2+ + Protoporphyrin → 2 proton + Protoheme  (cytosol)
   Genes: GSEF_RS05850
   MetaNetX MNXR70157

9. Heme O synthase, EC 2.5.1.-
   Farnesyl diphosphate + Water + Protoheme → Heme O + Diphosphate  (cytosol)
   Genes: GSEF_RS09030
   MetaNetX MNXR83103

10. uroporphyrinogen decarboxylase (uroporphyrinogen I), EC 4.1.1.37
   UroporphyrinogenI + 4 proton → 4 Carbon dioxide + Coproporphyrinogen I  (cytosol)
   Genes: GSEF_RS05845
   MetaNetX MNXR5289

Genes: GSEF_RS06765, GSEF_RS05850, GSEF_RS06455, GSEF_RS01690, GSEF_RS09030, GSEF_RS06440, GSEF_RS06450, GSEF_RS05855, GSEF_RS06445, GSEF_RS05845

Subsystem: Heme synthesis